Pathway: Biosynthesis of cofactors - Lacticaseibacillus paracasei W56
KEGG pathway lcw01240
Organism: Lacticaseibacillus paracasei W56 (Prokaryotes > Bacteria > Bacilli > Lacticaseibacillus)
Projected from a reference pathway through KEGG orthologs, so not all of it need apply to this organism.
Class: Pathway map

## Pyrimidine ribonucleotide biosynthesis, UMP => UDP/UTP,CDP/CTP (module M00052, complete in this genome)
Step 1: UMP <=> UDP. ATP + UMP <=> ADP + UDP (R00158, EC 2.7.4.22). Catalysed by uridylate kinase: pyrH (BN194_17660).
Step 2: UDP <=> UTP. ATP + UDP <=> ADP + UTP (R00156, EC 2.7.4.6). Catalysed by nucleoside-diphosphate kinase: ndk (BN194_08160).
Step 3: UTP => CTP. ATP + UTP + Ammonia <=> ADP + Orthophosphate + CTP (R00571, EC 6.3.4.2). Catalysed by CTP synthase: pyrG (BN194_26790). Alternatively: ATP + UTP + L-Glutamine + H2O <=> ADP + Orthophosphate + CTP + L-Glutamate (R00573, EC 6.3.4.2). Catalysed by CTP synthase: pyrG.
Step 4: CTP <=> CDP. ATP + CDP <=> ADP + CTP (R00570, EC 2.7.4.6). Catalysed by nucleoside-diphosphate kinase: ndk.

## Coenzyme A biosynthesis, pantothenate => CoA (module M00120, complete in this genome)
Step 1: Pantothenate => D-4'-Phosphopantothenate. ATP + Pantothenate <=> ADP + D-4'-Phosphopantothenate (R03018, EC 2.7.1.33). Catalysed by type I pantothenate kinase: coaA (BN194_21080).
Step 2: D-4'-Phosphopantothenate => (R)-4'-Phosphopantothenoyl-L-cysteine. CTP + D-4'-Phosphopantothenate + L-Cysteine <=> CMP + Diphosphate + (R)-4'-Phosphopantothenoyl-L-cysteine (R04231, EC 6.3.2.5). Catalysed by phosphopantothenoylcysteine decarboxylase / phosphopantothenate---cysteine ligase: coaBC (BN194_18090).
Step 3: (R)-4'-Phosphopantothenoyl-L-cysteine => Pantetheine 4'-phosphate. (R)-4'-Phosphopantothenoyl-L-cysteine <=> Pantetheine 4'-phosphate + CO2 (R03269, EC 4.1.1.36). Catalysed by phosphopantothenoylcysteine decarboxylase / phosphopantothenate---cysteine ligase: coaBC.
Step 4: Pantetheine 4'-phosphate => Dephospho-CoA. ATP + Pantetheine 4'-phosphate <=> Diphosphate + Dephospho-CoA (R03035, EC 2.7.7.3). Catalysed by pantetheine-phosphate adenylyltransferase: coaD (BN194_15200).
Step 5: Dephospho-CoA => CoA. ATP + Dephospho-CoA <=> ADP + CoA (R00130, EC 2.7.1.24). Catalysed by dephospho-CoA kinase: coaE (BN194_18910).

## Adenine ribonucleotide biosynthesis, IMP => ADP,ATP (module M00049, complete in this genome)
Step 1: IMP => N6-(1,2-Dicarboxyethyl)-AMP. GTP + IMP + L-Aspartate <=> GDP + Orthophosphate + N6-(1,2-Dicarboxyethyl)-AMP (R01135, EC 6.3.4.4). Catalysed by adenylosuccinate synthase: purA (BN194_01160).
Step 2: N6-(1,2-Dicarboxyethyl)-AMP => AMP. N6-(1,2-Dicarboxyethyl)-AMP <=> Fumarate + AMP (R01083, EC 4.3.2.2). Catalysed by adenylosuccinate lyase: purB (BN194_12520).
Step 3: AMP => ADP. ATP + AMP <=> 2 ADP (R00127, EC 2.7.4.3). Catalysed by adenylate kinase: adk (BN194_26010).
Step 4: ADP => ATP. ATP + NDP <=> ADP + Nucleoside triphosphate (R00331, EC 2.7.4.6). Catalysed by nucleoside-diphosphate kinase: ndk.

## C1-unit interconversion, prokaryotes (module M00140, complete in this genome)
Step 1: Tetrahydrofolate => 5,10-Methylenetetrahydrofolate. 5,10-Methylenetetrahydrofolate + Glycine + H2O <=> Tetrahydrofolate + L-Serine (R00945, EC 2.1.2.1). Catalysed by glycine hydroxymethyltransferase: glyA (BN194_13540).
Step 2: 5,10-Methylenetetrahydrofolate <=> 5,10-Methenyltetrahydrofolate. 5,10-Methylenetetrahydrofolate + NADP+ <=> 5,10-Methenyltetrahydrofolate + NADPH (R01220, EC 1.5.1.5). Catalysed by methylenetetrahydrofolate dehydrogenase (NADP+) / methenyltetrahydrofolate cyclohydrolase: folD (BN194_18210).
Step 3: 5,10-Methenyltetrahydrofolate <=> 10-Formyltetrahydrofolate. 5,10-Methenyltetrahydrofolate + H2O <=> 10-Formyltetrahydrofolate + H+ (R01655, EC 3.5.4.9). Catalysed by methylenetetrahydrofolate dehydrogenase (NADP+) / methenyltetrahydrofolate cyclohydrolase: folD.
Step 4: 10-Formyltetrahydrofolate => Tetrahydrofolate. Tetrahydrofolate + Formate + ATP <=> ADP + Orthophosphate + 10-Formyltetrahydrofolate (R00943, EC 6.3.4.3). Catalysed by formate--tetrahydrofolate ligase: fhs (BN194_16520).

## Pimeloyl-ACP biosynthesis, BioC-BioH pathway, malonyl-ACP => pimeloyl-ACP (module M00572, partly present)
Step 1: Malonyl-[acyl-carrier protein] => Malonyl-[acp] methyl ester. Reaction R09543. No gene is listed for this step.
Step 2: Malonyl-[acp] methyl ester => 3-Ketoglutaryl-[acp] methyl ester. Malonyl-[acp] methyl ester + Malonyl-[acyl-carrier protein] <=> 3-Ketoglutaryl-[acp] methyl ester + CO2 + Acyl-carrier protein (R10115, EC 2.3.1.179). Catalysed by 3-oxoacyl-[acyl-carrier-protein] synthase II: fabF (BN194_22540).
Step 3: 3-Ketoglutaryl-[acp] methyl ester => 3-Hydroxyglutaryl-[acp] methyl ester. 3-Ketoglutaryl-[acp] methyl ester + NADPH + H+ <=> 3-Hydroxyglutaryl-[acp] methyl ester + NADP+ (R10116, EC 1.1.1.100). Catalysed by 3-oxoacyl-[acyl-carrier protein] reductase: ymfI (BN194_10040), kduD (BN194_21940), fabG (BN194_22560).
Step 4: 3-Hydroxyglutaryl-[acp] methyl ester => Enoylglutaryl-[acp] methyl ester. 3-Hydroxyglutaryl-[acp] methyl ester <=> Enoylglutaryl-[acp] methyl ester + H2O (R10117, EC 4.2.1.59). Catalysed by 3-hydroxyacyl-[acyl-carrier-protein] dehydratase: fabZ (BN194_22520), fabZ_2 (BN194_22620).
Step 5: Enoylglutaryl-[acp] methyl ester => Glutaryl-[acp] methyl ester. Reaction R10118. No gene is listed for this step.
Step 6: Glutaryl-[acp] methyl ester => 3-Ketopimeloyl-[acp] methyl ester. Glutaryl-[acp] methyl ester + Malonyl-[acyl-carrier protein] <=> 3-Ketopimeloyl-[acp] methyl ester + CO2 + Acyl-carrier protein (R10119, EC 2.3.1.179). Catalysed by 3-oxoacyl-[acyl-carrier-protein] synthase II: fabF.
Step 7: 3-Ketopimeloyl-[acp] methyl ester => 3-Hydroxypimeloyl-[acp] methyl ester. 3-Ketopimeloyl-[acp] methyl ester + NADPH + H+ <=> 3-Hydroxypimeloyl-[acp] methyl ester + NADP+ (R10120, EC 1.1.1.100). Catalysed by 3-oxoacyl-[acyl-carrier protein] reductase: ymfI, kduD, fabG.
Step 8: 3-Hydroxypimeloyl-[acp] methyl ester => Enoylpimeloyl-[acp] methyl ester. 3-Hydroxypimeloyl-[acp] methyl ester <=> Enoylpimeloyl-[acp] methyl ester + H2O (R10121, EC 4.2.1.59). Catalysed by 3-hydroxyacyl-[acyl-carrier-protein] dehydratase: fabZ, fabZ_2.
Step 9: Enoylpimeloyl-[acp] methyl ester => Pimeloyl-[acyl-carrier protein] methyl ester. Reaction R10122. No gene is listed for this step.
Step 10: Pimeloyl-[acyl-carrier protein] methyl ester => Pimeloyl-[acyl-carrier protein]. Reaction R09725. No gene is listed for this step.

## Glutathione biosynthesis, glutamate => glutathione (module M00118, partly present)
Step 1: L-Glutamate => gamma-L-Glutamyl-L-cysteine. ATP + L-Glutamate + L-Cysteine <=> ADP + Orthophosphate + gamma-L-Glutamyl-L-cysteine (R00894, EC 6.3.2.2). Catalysed by glutamate---cysteine ligase: gshAB (BN194_13910).
Step 2: gamma-L-Glutamyl-L-cysteine => Glutathione. ATP + gamma-L-Glutamyl-L-cysteine + Glycine <=> ADP + Orthophosphate + Glutathione (R00497, EC 6.3.2.3). Catalysed by glutamate---cysteine ligase / glutathione synthase: gshAB.

## Further reactions
* L-Glutamate => L-Glutamyl-tRNA(Glu). tRNA(Glu) + L-Glutamate + ATP <=> L-Glutamyl-tRNA(Glu) + Diphosphate + AMP (R05578, EC 6.1.1.24). Catalysed by nondiscriminating glutamyl-tRNA synthetase: gltX (BN194_24470).
* Coproporphyrinogen III => Protoporphyrinogen IX. Coproporphyrinogen III + 2 S-Adenosyl-L-methionine <=> Protoporphyrinogen IX + 2 CO2 + 2 L-Methionine + 2 5'-Deoxyadenosine (R06895, EC 1.3.98.3). Catalysed by oxygen-independent coproporphyrinogen III oxidase: hemN (BN194_17490).
* Protoporphyrin => Heme. Protoporphyrin + Fe2+ <=> Heme + 2 H+ (R00310, EC 4.98.1.1). Catalysed by protoporphyrin/coproporphyrin ferrochelatase: hemH (BN194_21190).
* Riboflavin => FMN. ATP + Riboflavin <=> ADP + FMN (R00549, EC 2.7.1.26). Catalysed by riboflavin kinase / FMN adenylyltransferase: ribC (BN194_17510).
* FMN => FAD. ATP + FMN <=> Diphosphate + FAD (R00161, EC 2.7.7.2). Catalysed by riboflavin kinase / FMN adenylyltransferase: ribC.
* Adenylyl-[sulfur-carrier protein] => Thiocarboxy-[sulfur-carrier protein]. [Enzyme]-S-sulfanylcysteine + Adenylyl-[sulfur-carrier protein] + Reduced acceptor <=> AMP + Thiocarboxy-[sulfur-carrier protein] + [Enzyme]-cysteine + Acceptor (R07461, EC 2.8.1.4). Catalysed by tRNA uracil 4-sulfurtransferase: thiI (BN194_14480).
* 4-Amino-2-methyl-5-(phosphooxymethyl)pyrimidine => 4-Amino-5-hydroxymethyl-2-methylpyrimidine diphosphate. ATP + 4-Amino-2-methyl-5-(phosphooxymethyl)pyrimidine <=> ADP + 4-Amino-5-hydroxymethyl-2-methylpyrimidine diphosphate (R04509, EC 2.7.4.7). Catalysed by hydroxymethylpyrimidine/phosphomethylpyrimidine kinase: thiD (BN194_03220), thiD_2 (BN194_07650).
* 4-Amino-5-hydroxymethyl-2-methylpyrimidine diphosphate + 2-(2-Carboxy-4-methylthiazol-5-yl)ethyl phosphate => Thiamin monophosphate. 4-Amino-5-hydroxymethyl-2-methylpyrimidine diphosphate + 2-(2-Carboxy-4-methylthiazol-5-yl)ethyl phosphate <=> Thiamin monophosphate + Diphosphate + CO2 (R10712, EC 2.5.1.3). Catalysed by thiamine-phosphate pyrophosphorylase: thiE (BN194_03210).
* 1,4-Dihydroxy-2-naphthoate + all-trans-Polyprenyl diphosphate => Demethylmenaquinol. all-trans-Polyprenyl diphosphate + 1,4-Dihydroxy-2-naphthoate <=> Demethylmenaquinol + Diphosphate + CO2 (R10757, EC 2.5.1.74). Catalysed by 1,4-dihydroxy-2-naphthoate polyprenyltransferase: menA (BN194_23040).
* Cob(II)yrinate a,c diamide => Adenosyl cobyrinate a,c diamide. 2 ATP + 2 Cob(II)yrinate a,c diamide + [Reduced NADPH---hemoprotein reductase] <=> 2 Triphosphate + 2 Adenosyl cobyrinate a,c diamide + [Oxidized NADPH---hemoprotein reductase] (R12184, EC 2.5.1.17). Catalysed by cob(I)alamin adenosyltransferase: BN194_24200.
* Coproporphyrin III => Fe-coproporphyrin III. Fe-coproporphyrin III + 2 H+ <=> Coproporphyrin III + Fe2+ (R11329, EC 4.99.1.9). Catalysed by protoporphyrin/coproporphyrin ferrochelatase: hemH.
* Nicotinate D-ribonucleotide => Deamino-NAD+. ATP + Nicotinate D-ribonucleotide <=> Diphosphate + Deamino-NAD+ (R03005, EC 2.7.7.18). Catalysed by nicotinate-nucleotide adenylyltransferase: nadD (BN194_18730).
* Deamino-NAD+ => NAD+. ATP + Deamino-NAD+ + Ammonia <=> AMP + Diphosphate + NAD+ (R00189, EC 6.3.1.5). Catalysed by NAD+ synthase: nadE (BN194_19840).
* D-Fructose 6-phosphate => D-Mannose 6-phosphate. D-Mannose 6-phosphate <=> D-Fructose 6-phosphate (R00772, EC 5.3.1.8). Catalysed by mannose-6-phosphate isomerase: pmi (BN194_02920), gmuF (BN194_06350).
* Dihydropteroate => Dihydrofolate. ATP + Dihydropteroate + L-Glutamate <=> ADP + Orthophosphate + Dihydrofolate (R02237, EC 6.3.2.12, 6.3.2.17). Catalysed by dihydrofolate synthase / folylpolyglutamate synthase: fgs (BN194_14520).
* Dihydrofolate <=> Tetrahydrofolate. Tetrahydrofolate + NAD+ <=> Dihydrofolate + NADH + H+ (R00936, EC 1.5.1.3). Catalysed by dihydrofolate reductase: folA (BN194_15810).
* Dihydrofolate <=> Tetrahydrofolate. Tetrahydrofolate + NADP+ <=> Dihydrofolate + NADPH + H+ (R00939, EC 1.5.1.3). Catalysed by dihydrofolate reductase: folA.
* D-Glucose 1-phosphate => UDP-glucose. UTP + D-Glucose 1-phosphate <=> Diphosphate + UDP-glucose (R00289, EC 2.7.7.9). Catalysed by UTP--glucose-1-phosphate uridylyltransferase: cap4C (BN194_12280).
* 2-Dehydropantoate => (R)-Pantoate. (R)-Pantoate + NADP+ <=> 2-Dehydropantoate + NADPH + H+ (R02472, EC 1.1.1.169). Catalysed by 2-dehydropantoate 2-reductase: BN194_16370.
* Thiamine => Thiamin diphosphate. ATP + Thiamine <=> AMP + Thiamin diphosphate (R00619, EC 2.7.6.2). Catalysed by thiamine pyrophosphokinase: thiN (BN194_17990).
* L-Glutamine => Carbamoyl phosphate. 2 ATP + L-Glutamine + HCO3- + H2O <=> 2 ADP + Orthophosphate + L-Glutamate + Carbamoyl phosphate (R00575, EC 6.3.5.5). Catalysed by carbamoyl-phosphate synthase large subunit: carB (BN194_16450); carbamoyl-phosphate synthase small subunit: carA (BN194_16460).
* Carbamoyl phosphate => N-Carbamoyl-L-aspartate. Carbamoyl phosphate + L-Aspartate <=> Orthophosphate + N-Carbamoyl-L-aspartate (R01397, EC 2.1.3.2). Catalysed by aspartate carbamoyltransferase catalytic subunit: pyrB (BN194_16480).
* N-Carbamoyl-L-aspartate => (S)-Dihydroorotate. (S)-Dihydroorotate + H2O <=> N-Carbamoyl-L-aspartate (R01993, EC 3.5.2.3). Catalysed by dihydroorotase: pyrC (BN194_16470), BN194_28370.
* (S)-Dihydroorotate => Orotate. (S)-Dihydroorotate + Fumarate <=> Orotate + Succinate (R01867, EC 1.3.98.1). Catalysed by dihydroorotate dehydrogenase (fumarate): pyrDA (BN194_19150).
* (S)-Dihydroorotate => Orotate. (S)-Dihydroorotate + NAD+ <=> Orotate + H+ + NADH (R01869, EC 1.3.1.14). Catalysed by dihydroorotate dehydrogenase (NAD+) catalytic subunit: pyrD (BN194_16440).
* Orotidine 5'-phosphate => UMP. Orotidine 5'-phosphate <=> UMP + CO2 (R00965, EC 4.1.1.23). Catalysed by orotidine-5'-phosphate decarboxylase: pyrF (BN194_16430).
* L-Valine <=> 3-Methyl-2-oxobutanoic acid. L-Valine + 2-Oxoglutarate <=> 3-Methyl-2-oxobutanoic acid + L-Glutamate (R01214, EC 2.6.1.42). Catalysed by branched-chain amino acid aminotransferase: ilvE (BN194_21620).
* Dihydrolipoylprotein => Enzyme N6-(dihydrolipoyl)lysine. Dihydrolipoylprotein + Lipoyl-carrier protein E2 <=> Glycine cleavage system H + Enzyme N6-(dihydrolipoyl)lysine (R12432, EC 2.3.1.204). Catalysed by lipoyl-[GcvH]:protein N-lipoyltransferase: lipL (BN194_26830).
* 4-Methyl-5-(2-phosphooxyethyl)thiazole + 4-Amino-5-hydroxymethyl-2-methylpyrimidine diphosphate => Thiamin monophosphate. 4-Amino-5-hydroxymethyl-2-methylpyrimidine diphosphate + 4-Methyl-5-(2-phosphooxyethyl)thiazole <=> Diphosphate + Thiamin monophosphate (R03223, EC 2.5.1.3). Catalysed by thiamine-phosphate pyrophosphorylase: thiE.
* NAD+ => NADP+. ATP + NAD+ <=> ADP + NADP+ (R00104, EC 2.7.1.23). Catalysed by NAD+ kinase: ppnK (BN194_09880).
* Dihydrofolate <=> Folate. Dihydrofolate + NAD+ <=> Folate + NADH + H+ (R02235, EC 1.5.1.3). Catalysed by dihydrofolate reductase: folA.
* Folate => Tetrahydrofolate. Tetrahydrofolate + 2 NAD+ <=> Folate + 2 NADH + 2 H+ (R00937, EC 1.5.1.3). Catalysed by dihydrofolate reductase: folA.
* Tetrahydrofolate <=> THF-L-glutamate. ATP + Tetrahydrofolate + L-Glutamate <=> ADP + Orthophosphate + THF-L-glutamate (R00942, EC 6.3.2.17). Catalysed by dihydrofolate synthase / folylpolyglutamate synthase: fgs.
* Folate => Tetrahydrofolate. Tetrahydrofolate + 2 NADP+ <=> Folate + 2 NADPH + 2 H+ (R00940, EC 1.5.1.3). Catalysed by dihydrofolate reductase: folA.
* Dihydrofolate <=> Folate. Dihydrofolate + NADP+ <=> Folate + NADPH + H+ (R02236, EC 1.5.1.3). Catalysed by dihydrofolate reductase: folA.
* Thiamine => 5-(2-Hydroxyethyl)-4-methylthiazole + 4-Amino-5-hydroxymethyl-2-methylpyrimidine. Thiamine + H2O <=> 4-Amino-5-hydroxymethyl-2-methylpyrimidine + 5-(2-Hydroxyethyl)-4-methylthiazole + H+ (R02133, EC 3.5.99.2). Catalysed by thiaminase (transcriptional activator TenA): tenA (BN194_03180).
* 4-Amino-5-hydroxymethyl-2-methylpyrimidine => 4-Amino-2-methyl-5-(phosphooxymethyl)pyrimidine. ATP + 4-Amino-5-hydroxymethyl-2-methylpyrimidine <=> ADP + 4-Amino-2-methyl-5-(phosphooxymethyl)pyrimidine (R03471, EC 2.7.1.49). Catalysed by hydroxymethylpyrimidine/phosphomethylpyrimidine kinase: thiD, thiD_2.
* 5-(2-Hydroxyethyl)-4-methylthiazole => 4-Methyl-5-(2-phosphooxyethyl)thiazole. ATP + 5-(2-Hydroxyethyl)-4-methylthiazole <=> ADP + 4-Methyl-5-(2-phosphooxyethyl)thiazole (R04448, EC 2.7.1.50). Catalysed by hydroxyethylthiazole kinase: thiM (BN194_03200).
* Enzyme N6-(dihydrolipoyl)lysine <=> Enzyme N6-(lipoyl)lysine. Enzyme N6-(dihydrolipoyl)lysine + NAD+ <=> Enzyme N6-(lipoyl)lysine + NADH + H+ (R07618, EC 1.8.1.4). Catalysed by dihydrolipoyl dehydrogenase: pdhD (BN194_15110), bfmBC (BN194_16400).
* Pyridoxal <=> Pyridoxal phosphate. ATP + Pyridoxal <=> ADP + Pyridoxal phosphate (R00174, EC 2.7.1.35). Catalysed by pyridoxine kinase: BN194_06870.
* L-Methionine => S-Adenosyl-L-methionine. Orthophosphate + Diphosphate + S-Adenosyl-L-methionine <=> ATP + L-Methionine + H2O (R00177, EC 2.5.1.6). Catalysed by S-adenosylmethionine synthetase: metK (BN194_09150).
* Nicotinate => Nicotinate D-ribonucleotide. Nicotinate D-ribonucleotide + Diphosphate + ADP + Orthophosphate <=> Nicotinate + 5-Phospho-alpha-D-ribose 1-diphosphate + ATP + H2O + H+ (R01724, EC 6.3.4.21). Catalysed by nicotinate phosphoribosyltransferase: pncB (BN194_19860), pncB_2 (BN194_29110).
* Cob(I)alamin => Cobamide coenzyme. ATP + Cob(I)alamin <=> Triphosphate + Cobamide coenzyme (R01492, EC 2.5.1.17). Catalysed by cob(I)alamin adenosyltransferase: BN194_24200.
* Pyridoxine <=> Pyridoxine phosphate. ATP + Pyridoxine <=> ADP + Pyridoxine phosphate (R01909, EC 2.7.1.35). Catalysed by pyridoxine kinase: BN194_06870.
* L-Cysteine => [Enzyme]-S-sulfanylcysteine. [Enzyme]-cysteine + L-Cysteine <=> [Enzyme]-S-sulfanylcysteine + L-Alanine (R07460, EC 2.8.1.7). Catalysed by cysteine desulfurase: BN194_14470, iscS1 (BN194_14900).
* Octanoic acid => [Lipoyl-carrier protein E2]-N6-octanoyl-L-lysine. ATP + Octanoic acid + Lipoyl-carrier protein E2 <=> [Lipoyl-carrier protein E2]-N6-octanoyl-L-lysine + AMP + Diphosphate (R12429, EC 6.3.1.20). Catalysed by lipoate---protein ligase: lplJ (BN194_16640).
* 7,8-Dihydrobiopterin => Tetrahydrobiopterin. Tetrahydrobiopterin + NADP+ <=> 7,8-Dihydrobiopterin + NADPH + H+ (R11765, EC 1.5.1.3). Catalysed by dihydrofolate reductase: folA.
* THF-polyglutamate <=> THF-polyglutamate. ATP + THF-polyglutamate(n) + L-Glutamate <=> ADP + Orthophosphate + THF-polyglutamate(n+1) (R04241, EC 6.3.2.17). Catalysed by dihydrofolate synthase / folylpolyglutamate synthase: fgs.

## Modules complete in this genome
* Adenine ribonucleotide biosynthesis, IMP => ADP,ATP (M00049)
* Pyrimidine ribonucleotide biosynthesis, UMP => UDP/UTP,CDP/CTP (M00052)
* C1-unit interconversion, prokaryotes (M00140)
* Coenzyme A biosynthesis, pantothenate => CoA (M00120)
